AGORA2 Escherichia coli KTE102: Flavonoid, isoflavonoid, and polyphenol metabolism
Organism: Escherichia coli KTE102
24 reactions and 22 genes.

reaction | equation | compartment | EC | gene rule | PMID
AMZMT: S-Adenosyl-L-methionine:zymosterol C-methyltransferase | S-Adenosyl-L-methionine + zymosterol <-> S-Adenosyl-L-homocysteine + Fecosterol + H+ | cytosol | - | A1WO_RS02050 or WP_000816232.1 | -
CARTNLMT: S-Adenosyl-L-methionine: Cycloartenol Methyltransferase | S-Adenosyl-L-methionine + Cycloartenol <-> 24-Methylenecycloartanol + S-Adenosyl-L-homocysteine + H+ | cytosol | - | A1WO_RS02050 or WP_000816232.1 | -
CCLYSMT: S-Adenosyl-L-methionine:cytochrome-c-L-lysine N6-methyltransferase | Protein N6,N6-dimethyl-L-lysine + S-Adenosyl-L-methionine <-> Protein N6,N6,N6-trimethyl-L-lysine + S-Adenosyl-L-homocysteine | cytosol | - | A1WO_RS05015 | -
CLYSMT: S-Adenosyl-L-methionine:calmodulin-L-lysine N6-methyltransferase | S-Adenosyl-L-methionine + Calmodulin L-lysine <-> S-Adenosyl-L-homocysteine + Calmodulin N6-methyl-L-lysine + H+ | cytosol | - | A1WO_RS05015 | -
MDHHTMT: S-adenosyl-L-methionine:16-methoxy-2,3-dihydro-3-hydroxytabersonine N-methyltransferase | 16-Methoxy-2,3-dihydro-3-hydroxytabersonine + S-Adenosyl-L-methionine <-> S-Adenosyl-L-homocysteine + Deacetoxyvindoline + H+ | cytosol | - | A1WO_RS15315 or WP_000805451.1 | -
SMTHFMT: S-Adenosyl-L-methionine:5,7,4-trihydroxyflavone 4-O-methyltransferase | S-Adenosyl-L-methionine + Apigenin <-> Acacetin + S-Adenosyl-L-homocysteine + H+ | cytosol | - | A1WO_RS08235 or WP_000098896.1 | -
HCCOAHCLT: hydroxycinnamoyl-CoA:anthocyanidin 3,5-diglucoside 5-O-glucoside-6-O-hydroxycinnamoyltransferase | Caffeoyl-CoA + Pelargonidin 3,5-di-beta-D-glucoside <-> CoA + H+ + Pelargonidin 3-glucoside 5-caffeoylglucoside | cytosol | - | A1WO_RS19570 | -
HCCOAHCMLT: hydroxycinnamoyl-CoA:anthocyanidin 3,5-diglucoside 5-O-glucoside-6-O-hydroxycinnamoyltransferase | Caffeoyl-CoA + Delphinidin 3,5-diglucoside <-> CoA + Delphinidin 3-glucoside 5-caffoyl-glucoside + H+ | cytosol | - | A1WO_RS19570 | -
HCCOAHCT: hydroxycinnamoyl-CoA:anthocyanidin 3,5-diglucoside 5-O-glucoside-6-O-hydroxycinnamoyltransferase | 4-coumaroyl-CoA(4-) + Pelargonidin 3,5-di-beta-D-glucoside <-> Pelargonidin 3-O-beta-D-glucoside 5-O-(6-coumaroyl-beta-D-glucoside) + CoA | cytosol | - | A1WO_RS19570 | -
HCLCOAHCT: hydroxycinnamoyl-CoA:anthocyanidin 3,5-diglucoside 5-O-glucoside-6-O-hydroxycinnamoyltransferase | 4-coumaroyl-CoA(4-) + Delphinidin 3,5-diglucoside <-> Delphinidin 3-O-beta-D-glucoside 5-O-(6-coumaroyl-beta-D-glucoside) + CoA | cytosol | - | A1WO_RS19570 | -
HCMLCOAHCLT: hydroxycinnamoyl-CoA:anthocyanidin 3,5-diglucoside 5-O-glucoside-6-O-hydroxycinnamoyltransferase | Caffeoyl-CoA + Cyanin <-> Cyanidin 3-glucoside 5-caffeoylglucoside + CoA + H+ | cytosol | - | A1WO_RS19570 | -
HCMLCOAHCT: hydroxycinnamoyl-CoA:anthocyanidin 3,5-diglucoside 5-O-glucoside-6-O-hydroxycinnamoyltransferase | 4-coumaroyl-CoA(4-) + Cyanin <-> Cyanidin 3-O-beta-D-glucoside 5-O-(6-coumaroyl-beta-D-glucoside) + CoA | cytosol | - | A1WO_RS19570 | -
KVTNHHL: Kievitone-hydrate hydro-lyase | Kievitone hydrate <-> H2O + Kievitone | cytosol | - | A1WO_RS09820 | -
MBFRLAAH: 4-Methylumbelliferyl-acetate acylhydrolase | 4-Methylumbelliferyl acetate + H2O <-> Acetate + H+ + Hymecromone | cytosol | - | WP_016244318.1 or A1WO_RS13985 | -
MCOAMT: Malonyl-CoA:anthranilate N-malonyltransferase | anthranilate + Malonyl-CoA <-> CoA + N-Malonylanthranilate | cytosol | - | A1WO_RS15150 or WP_001186659.1 | -
MNDLTOR: (R)-mandelate:NAD+ 2-oxidoreductase | NAD+ + (R)-Mandelate <-> Benzoylformate + H+ + NADH | cytosol | - | A1WO_RS21215 or WP_001289165.1 or WP_000799956.1 | -
QRCTNOR: quercetin:oxygen 2,3-oxidoreductase (decyclizing) | O2 + Quercetin <-> 2-Protocatechoylphloroglucinolcarboxylate + carbon monoxide | cytosol | - | WP_000639811.1 | -
RCTRNLOR: (R)-(+)-Citronellal:NAD+ Oxidoreductase | H2O + NAD+ + (R)-(+)-Citronellal <-> Citronellate + 2 H+ + NADH | cytosol | - | A1WO_RS21215 or WP_000799956.1 or WP_001289165.1 | -
SCTRNLOR: (S)-(-)-Citronellal:NAD+ Oxidoreductase | H2O + NAD+ + (S)-3,7-Dimethyloct-6-enal <-> Citronellate + 2 H+ + NADH | cytosol | - | A1WO_RS21215 or WP_001289165.1 or WP_000799956.1 | -
TMCOR: thiomorpholine-3-carboxylate:NADP+ 5,6-oxidoreductase | NADP+ + Thiomorpholine 3-carboxylate <-> 3,4-Dehydrothiomorpholine-3-carboxylate + H+ + NADPH | cytosol | - | A1WO_RS11610 or WP_001028095.1 | -
TMRPNCOR: thiomorpholine-3-carboxylate:NAD+ 5,6-oxidoreductase | NAD+ + Thiomorpholine 3-carboxylate <-> 3,4-Dehydrothiomorpholine-3-carboxylate + H+ + NADH | cytosol | - | A1WO_RS11610 or WP_001028095.1 | -
UDPGBGT: UDPglucose:gibberellin 2-O-beta-D-glucosyltransferase | Gibberellin 3 + UDPglucose <-> Gibberellin 2-O-beta-D-glucoside + H+ + UDP | cytosol | - | WP_016243955.1 | -
VXNTHNNI: violaxanthin-neoxanthin isomerase (epoxide-opening) | Violaxanthin <-> Neoxanthin | cytosol | - | A1WO_RS12540 or A1WO_RS15920 | -
VXTHNNXI: violaxanthin-neoxanthin isomerase (epoxide-opening) | 9-cis-Neoxanthin <-> 9-cis-Violaxanthin | cytosol | - | A1WO_RS15920 or A1WO_RS12540 | -